HS (PaulineGHG/aucomana): flavin biosynthesis II (archaea)
Organism: an organism or community that the file does not name
5 reactions and 5 genes.

1. 3,4-dihydroxy-2-butanone 4-phosphate synthase
   D-ribulose 5-phosphate → H+ + formate + 1-deoxy-L-glycero-tetrulose 4-phosphate  (cytosol)
   Genes: EcHS_A3219

2. 6,7-dimethyl-8-ribityllumazine synthase
   5-amino-6-(D-ribitylamino)uracil + 1-deoxy-L-glycero-tetrulose 4-phosphate → H+ + 6,7-dimethyl-8-(1-D-ribityl)lumazine + phosphate + 2 H2O  (cytosol)
   Genes: EcHS_A0486

3. riboflavin synthase, alpha subunit
   H+ + 2 6,7-dimethyl-8-(1-D-ribityl)lumazine → 5-amino-6-(D-ribitylamino)uracil + riboflavin  (cytosol)
   Genes: (EcHS_A0486) or (EcHS_A1742)

4. riboflavin biosynthesis protein RibF
   FMN + H+ + ATP ⇌ FAD + diphosphate  (cytosol)
   Genes: EcHS_A0027

5. 2,5-diamino-6-(5-phosphoribitylamino)pyrimidin-4(3H)-one deaminase
   H+ + 2,5-diamino-6-(5-phospho-D-ribitylamino)pyrimidin-4(3H)-one + H2O → 5-amino-6-(5-phospho-D-ribitylamino)uracil + ammonium  (cytosol)
   Genes: EcHS_A0485